Starch and sucrose metabolism in an organism or community that the file does not name
Subsystem of bacIII-FNE-F8 (celawson87/reverseEcology), a genome-scale metabolic model of an organism or community that the file does not name. It holds 5 reactions and 10 genes.
The model file names no subsystems; reactions are grouped by the subsystem or pathway that their identifiers have in BiGG, VMH, KEGG or MetaCyc, so a group may be only a fragment of its pathway.

1. Maltose alpha-D-glucosylmutase (rxn01134_c), EC 5.4.99.16
   Maltose ⇌ TRHL  (cytosol)
   Genes: bacIII-FNE-F8_CDS_9812

2. 1,4-beta-D-Glucan glucohydrolase (rxn00222_c), EC 3.2.1.21, 3.2.1.74
   H2O + CELB → 2 D-Glucose  (cytosol)
   Genes: bacIII-FNE-F8_CDS_6797 or bacIII-FNE-F8_CDS_7544 or bacIII-FNE-F8_CDS_9940 or bacIII-FNE-F8_CDS_9943

3. beta-D-Glucoside glucohydrolase (rxn00020_c), EC 3.2.1.21
   H2O + CELB → 2 beta-D-Glucose  (cytosol)
   Genes: (bacIII-FNE-F8_CDS_6797 or bacIII-FNE-F8_CDS_7544 or bacIII-FNE-F8_CDS_9940 or bacIII-FNE-F8_CDS_9943) or (bacIII-FNE-F8_CDS_5482 or bacIII-FNE-F8_CDS_9863 or bacIII-FNE-F8_CDS_9862)

4. beta-D-Glucose 1-phosphate 1,6-phosphomutase (rxn01967_c), EC 5.4.2.6
   beta-D-Glucose 1-phosphate ⇌ beta-D-Glucose 6-phosphate  (cytosol)
   Genes: bacIII-FNE-F8_CDS_6320

5. alpha-D-Glucoside glucohydrolase (rxn00022_c), EC 3.2.1.20
   H2O + Maltose → 2 D-Glucose  (cytosol)
   Genes: bacIII-FNE-F8_CDS_7528

Genes: bacIII-FNE-F8_CDS_9812, bacIII-FNE-F8_CDS_6797, bacIII-FNE-F8_CDS_7544, bacIII-FNE-F8_CDS_9940, bacIII-FNE-F8_CDS_9943, bacIII-FNE-F8_CDS_5482, bacIII-FNE-F8_CDS_9863, bacIII-FNE-F8_CDS_9862, bacIII-FNE-F8_CDS_6320, bacIII-FNE-F8_CDS_7528